esiliculosus (AuReMe/aureme_docker): superpathway of C28 brassinosteroid biosynthesis
Organism: an organism or community that the file does not name
7 reactions and 3 genes.
The model file names no subsystems; reactions are grouped by the subsystem or pathway that their identifiers have in BiGG, VMH, KEGG or MetaCyc, so a group may be only a fragment of its pathway.

1. 6-Oxocampestanol,NADPH:brassinosteroid C22alpha-hydroxylase (RXN-715)
   oxygen + NADPH + H+ + 6-oxocampestanol → H2O + NADP+ + cathasterone  (cytosol)
   Genes: Ec-00_005850 or Ec-10_006240 or Ec-00_005820

2. RXN-716
   a reduced electron acceptor + oxygen + cathasterone → an oxidized electron acceptor + H2O + teasterone  (cytosol)
   Genes: Ec-00_005850 or Ec-10_006240 or Ec-00_005820

3. Teasterone:brassinosteroid C3-oxidoreductase (RXN-717)
   teasterone + an oxidized electron acceptor → a reduced electron acceptor + 3-dehydroteasterone  (cytosol)
   Genes: Ec-00_005850 or Ec-10_006240 or Ec-00_005820

4. 6-Deoxocastasterone:brassinosteroid C6-oxidase (RXN-778)
   oxygen + 6-deoxocastasterone + a reduced electron acceptor → 6α-hydroxy-castasterone + an oxidized electron acceptor + H2O  (cytosol)
   Genes: Ec-00_005850 or Ec-10_006240 or Ec-00_005820

5. rxn07284 (RXN-779)
   6α-hydroxy-castasterone + an oxidized electron acceptor → castasterone + a reduced electron acceptor  (cytosol)
   Genes: Ec-00_005850 or Ec-10_006240 or Ec-00_005820

6. 6-Deoxotyphasterol:brassinosteroid C6-oxidase (RXN-4241)
   oxygen + 6-deoxotyphasterol → typhasterol + H2O  (cytosol)
   Genes: Ec-00_005850 or Ec-10_006240 or Ec-00_005820

7. RXN-11535
   NADPH + 3-dehydro-6-deoxoteasterone + oxygen → NADP+ + 3-dehydroteasterone + H+ + H2O  (cytosol)
   Genes: Ec-00_005850 or Ec-10_006240 or Ec-00_005820

Genes: Ec-00_005850, Ec-10_006240, Ec-00_005820